Carbon metabolism - Bacteroides salyersiae
KEGG pathway bsal01200
Organism: Bacteroides salyersiae (Prokaryotes > Bacteria > Bacteroidota > Bacteroides)
Projected from a reference pathway through KEGG orthologs, so not all of it need apply to this organism.
Only part of this genome's gene assignments is listed here.
Class: Pathway map

Pentose phosphate pathway (Pentose phosphate cycle) (module M00004, complete in this genome)
1) beta-D-Glucose 6-phosphate => D-Glucono-1,5-lactone 6-phosphate. beta-D-Glucose 6-phosphate + NADP+ <=> D-Glucono-1,5-lactone 6-phosphate + NADPH + H+ (R02736, EC 1.1.1.363, 1.1.1.49). Catalysed by glucose-6-phosphate 1-dehydrogenase: zwf (K6V25_13380). Alternatively: beta-D-Glucose 6-phosphate + NAD+ <=> D-Glucono-1,5-lactone 6-phosphate + NADH + H+ (R10907, EC 1.1.1.363). Catalysed by glucose-6-phosphate 1-dehydrogenase: zwf.
2) D-Glucono-1,5-lactone 6-phosphate => 6-Phospho-D-gluconate. D-Glucono-1,5-lactone 6-phosphate + H2O <=> 6-Phospho-D-gluconate (R02035, EC 3.1.1.31). Catalysed by 6-phosphogluconolactonase: pgl (K6V25_13385); 6-phosphogluconolactonase: K6V25_09835.
3) 6-Phospho-D-gluconate => D-Ribulose 5-phosphate. 6-Phospho-D-gluconate + NADP+ <=> D-Ribulose 5-phosphate + CO2 + NADPH + H+ (R01528, EC 1.1.1.44). Catalysed by 6-phosphogluconate dehydrogenase: gnd (K6V25_13375). Alternatively: 6-Phospho-D-gluconate + NAD+ <=> D-Ribulose 5-phosphate + CO2 + NADH + H+ (R10221, EC 1.1.1.343). Catalysed by 6-phosphogluconate dehydrogenase: gnd.
4) D-Ribulose 5-phosphate <=> D-Xylulose 5-phosphate (R01529, EC 5.1.3.1). Catalysed by ribulose-phosphate 3-epimerase: rpe (K6V25_00450).
5) From the product of step 3: D-Ribulose 5-phosphate <=> D-Ribose 5-phosphate. D-Ribose 5-phosphate <=> D-Ribulose 5-phosphate (R01056, EC 5.3.1.6). Catalysed by ribose 5-phosphate isomerase A: rpiA (K6V25_20370); ribose 5-phosphate isomerase B: rpiB (K6V25_11855).
6) D-Ribose 5-phosphate + D-Xylulose 5-phosphate <=> Sedoheptulose 7-phosphate + D-Glyceraldehyde 3-phosphate. Sedoheptulose 7-phosphate + D-Glyceraldehyde 3-phosphate <=> D-Ribose 5-phosphate + D-Xylulose 5-phosphate (R01641, EC 2.2.1.1). Catalysed by transketolase: K6V25_09580, K6V25_11860.
7) Sedoheptulose 7-phosphate + D-Glyceraldehyde 3-phosphate <=> D-Erythrose 4-phosphate + D-Fructose 6-phosphate (R08575, EC 2.2.1.2). Catalysed by transaldolase: fsa (K6V25_19090).
8) D-Erythrose 4-phosphate + D-Xylulose 5-phosphate <=> D-Fructose 6-phosphate + D-Glyceraldehyde 3-phosphate. D-Fructose 6-phosphate + D-Glyceraldehyde 3-phosphate <=> D-Erythrose 4-phosphate + D-Xylulose 5-phosphate (R01067, EC 2.2.1.1). Catalysed by transketolase: K6V25_09580, K6V25_11860.
9) D-Fructose 6-phosphate <=> alpha-D-Glucose 6-phosphate. alpha-D-Glucose 6-phosphate <=> D-Fructose 6-phosphate (R13199, EC 5.3.1.9). Catalysed by glucose-6-phosphate isomerase: K6V25_20885; glucose-6-phosphate isomerase, archaeal: K6V25_17930, K6V25_17945.
10) alpha-D-Glucose 6-phosphate <=> beta-D-Glucose 6-phosphate (R02739, EC 5.3.1.9). Catalysed by glucose-6-phosphate isomerase: K6V25_20885; glucose-6-phosphate isomerase, archaeal: K6V25_17930, K6V25_17945.

Glycolysis (Embden-Meyerhof pathway), glucose => pyruvate (module M00001, complete in this genome)
1) alpha-D-Glucose => alpha-D-Glucose 6-phosphate. ATP + alpha-D-Glucose <=> ADP + alpha-D-Glucose 6-phosphate (R01786, EC 2.7.1.2). Catalysed by glucokinase: K6V25_06845, K6V25_17940.
2) alpha-D-Glucose 6-phosphate <=> D-Fructose 6-phosphate. Reaction R13199 (K6V25_20885, K6V25_17930, K6V25_17945), as in step 9 of module M00004.
3) D-Fructose 6-phosphate => D-Fructose 1,6-bisphosphate. ATP + D-Fructose 6-phosphate <=> ADP + D-Fructose 1,6-bisphosphate (R00756, EC 2.7.1.11). Catalysed by 6-phosphofructokinase 1: pfkA (K6V25_20700); ATP-dependent phosphofructokinase / diphosphate-dependent phosphofructokinase: K6V25_04940.
4) D-Fructose 1,6-bisphosphate <=> Glycerone phosphate + D-Glyceraldehyde 3-phosphate (R01068, EC 4.1.2.13). Catalysed by fructose-bisphosphate aldolase, class II: K6V25_19470; fructose-bisphosphate aldolase, class I: K6V25_19110.
5) Glycerone phosphate <=> D-Glyceraldehyde 3-phosphate. D-Glyceraldehyde 3-phosphate <=> Glycerone phosphate (R01015, EC 5.3.1.1). Catalysed by triosephosphate isomerase (TIM): tpiA (K6V25_00545).
6) D-Glyceraldehyde 3-phosphate <=> 3-Phospho-D-glyceroyl phosphate. D-Glyceraldehyde 3-phosphate + Orthophosphate + NAD+ <=> 3-Phospho-D-glyceroyl phosphate + NADH + H+ (R01061, EC 1.2.1.12). Catalysed by glyceraldehyde 3-phosphate dehydrogenase (phosphorylating): gap (K6V25_09025).
7) 3-Phospho-D-glyceroyl phosphate <=> 3-Phospho-D-glycerate. ATP + 3-Phospho-D-glycerate <=> ADP + 3-Phospho-D-glyceroyl phosphate (R01512, EC 2.7.2.3). Catalysed by phosphoglycerate kinase: K6V25_19370.
8) 3-Phospho-D-glycerate <=> 2-Phospho-D-glycerate. 2-Phospho-D-glycerate <=> 3-Phospho-D-glycerate (R01518, EC 5.4.2.11, 5.4.2.12). Catalysed by 2,3-bisphosphoglycerate-dependent phosphoglycerate mutase: gpmA (K6V25_19115); 2,3-bisphosphoglycerate-independent phosphoglycerate mutase: gpmI (K6V25_05455); 2,3-bisphosphoglycerate-independent phosphoglycerate mutase: K6V25_07185.
9) 2-Phospho-D-glycerate <=> Phosphoenolpyruvate. 2-Phospho-D-glycerate <=> Phosphoenolpyruvate + H2O (R00658, EC 4.2.1.11). Catalysed by enolase 1/2/3: eno (K6V25_10685).
10) Phosphoenolpyruvate => Pyruvate. ATP + Pyruvate <=> ADP + Phosphoenolpyruvate (R00200, EC 2.7.1.40). Catalysed by pyruvate kinase: pyk (K6V25_03290).

Glycine cleavage system (module M00621, complete in this genome)
1) Glycine + Lipoylprotein <=> [Protein]-S8-aminomethyldihydrolipoyllysine + CO2 (R03425, EC 1.4.4.2). Catalysed by glycine cleavage system P protein (glycine dehydrogenase): gcvP (K6V25_14600).
2) [Protein]-S8-aminomethyldihydrolipoyllysine + Tetrahydrofolate <=> Dihydrolipoylprotein + 5,10-Methylenetetrahydrofolate + Ammonia (R04125, EC 2.1.2.10). Catalysed by glycine cleavage system T protein (aminomethyltransferase): gcvT (K6V25_10730).
3) Dihydrolipoylprotein => Lipoylprotein. Dihydrolipoylprotein + NAD+ <=> Lipoylprotein + NADH + H+ (R03815, EC 1.8.1.4). Catalysed by dihydrolipoyl dehydrogenase: lpdA (K6V25_04080).
4) From the substrate of step 2: Glycine + Tetrahydrofolate => Ammonia + 5,10-Methylenetetrahydrofolate. Glycine + Tetrahydrofolate + NAD+ <=> 5,10-Methylenetetrahydrofolate + Ammonia + CO2 + NADH + H+ (R01221, EC 1.4.1.27). Catalysed by glycine cleavage system P protein (glycine dehydrogenase): gcvP; dihydrolipoyl dehydrogenase: lpdA; glycine cleavage system T protein (aminomethyltransferase): gcvT; glycine cleavage system H protein: gcvH (K6V25_02750).

Serine biosynthesis, glycerate-3P => serine (module M00020, complete in this genome)
1) 3-Phospho-D-glycerate => 3-Phosphonooxypyruvate. 3-Phospho-D-glycerate + NAD+ <=> 3-Phosphonooxypyruvate + NADH + H+ (R01513, EC 1.1.1.95). Catalysed by D-3-phosphoglycerate dehydrogenase / 2-oxoglutarate reductase: K6V25_14560.
2) 3-Phosphonooxypyruvate => O-Phospho-L-serine. O-Phospho-L-serine + 2-Oxoglutarate <=> 3-Phosphonooxypyruvate + L-Glutamate (R04173, EC 2.6.1.52). Catalysed by phosphoserine aminotransferase: serC (K6V25_14555).
3) O-Phospho-L-serine => L-Serine. O-Phospho-L-serine + H2O <=> L-Serine + Orthophosphate (R00582, EC 3.1.3.3). Catalysed by phosphoserine phosphatase: serB (K6V25_15400).

Citrate cycle, first carbon oxidation, oxaloacetate => 2-oxoglutarate (module M00010, complete in this genome)
1) Oxaloacetate + Acetyl-CoA <=> Citrate. Citrate + CoA <=> Acetyl-CoA + H2O + Oxaloacetate (R00351, EC 2.3.3.1, 2.3.3.5). Catalysed by citrate synthase: K6V25_20720.
2) Citrate => Isocitrate. Citrate <=> cis-Aconitate + H2O (R01325, EC 4.2.1.3). Catalysed by aconitate hydratase: K6V25_20730. Then: Isocitrate <=> cis-Aconitate + H2O (R01900, EC 4.2.1.3). Catalysed by aconitate hydratase: K6V25_20730. Alternatively: Citrate <=> Isocitrate (R01324, EC 4.2.1.3). Catalysed by aconitate hydratase: K6V25_20730.
3) Isocitrate => 2-Oxoglutarate. Isocitrate + NADP+ <=> Oxalosuccinate + NADPH + H+ (R01899, EC 1.1.1.42). Catalysed by isocitrate dehydrogenase: icd (K6V25_20725). Then: Oxalosuccinate <=> 2-Oxoglutarate + CO2 (R00268, EC 1.1.1.42). Catalysed by isocitrate dehydrogenase: icd. Alternatively: Isocitrate + NADP+ <=> 2-Oxoglutarate + CO2 + NADPH + H+ (R00267, EC 1.1.1.42). Catalysed by isocitrate dehydrogenase: icd.

Pyruvate oxidation, pyruvate => acetyl-CoA (module M00307, complete in this genome)
1) Pyruvate + Thiamin diphosphate => 2-(alpha-Hydroxyethyl)thiamine diphosphate. Reaction R00014.
2) 2-(alpha-Hydroxyethyl)thiamine diphosphate + Enzyme N6-(lipoyl)lysine => [Dihydrolipoyllysine-residue acetyltransferase] S-acetyldihydrolipoyllysine + Thiamin diphosphate. Reaction R03270.
3) [Dihydrolipoyllysine-residue acetyltransferase] S-acetyldihydrolipoyllysine => Acetyl-CoA + Enzyme N6-(dihydrolipoyl)lysine. Reaction R02569.
  Alternative to steps 1-3: Pyruvate => Acetyl-CoA. Pyruvate + CoA + NAD+ <=> Acetyl-CoA + CO2 + NADH + H+ (R00209, EC 1.2.1.104). Catalysed by dihydrolipoyl dehydrogenase: lpdA. Alternatively: 2 Reduced ferredoxin + Acetyl-CoA + CO2 + 2 H+ <=> 2 Oxidized ferredoxin + Pyruvate + CoA (R01196, EC 1.2.7.1, 1.2.7.11). Catalysed by 2-oxoglutarate/2-oxoacid ferredoxin oxidoreductase subunit alpha: K6V25_02975, K6V25_11835; 2-oxoglutarate/2-oxoacid ferredoxin oxidoreductase subunit beta: K6V25_02980, K6V25_11825; pyruvate-ferredoxin/flavodoxin oxidoreductase: nifJ (K6V25_19665). Alternatively: Pyruvate + CoA + Oxidized flavodoxin <=> Acetyl-CoA + CO2 + Reduced flavodoxin (R10866, EC 1.2.8.1). Catalysed by pyruvate-ferredoxin/flavodoxin oxidoreductase: nifJ.
4) Enzyme N6-(dihydrolipoyl)lysine => Enzyme N6-(lipoyl)lysine. Enzyme N6-(dihydrolipoyl)lysine + NAD+ <=> Enzyme N6-(lipoyl)lysine + NADH + H+ (R07618, EC 1.8.1.4). Catalysed by dihydrolipoyl dehydrogenase: lpdA.

Cysteine biosynthesis, serine => cysteine (module M00021, complete in this genome)
1) L-Serine => O-Acetyl-L-serine. L-Serine + Acetyl-CoA <=> O-Acetyl-L-serine + CoA (R00586, EC 2.3.1.30). Catalysed by serine O-acetyltransferase: K6V25_04505, K6V25_17460, K6V25_17810.
2) O-Acetyl-L-serine + Hydrogen sulfide => L-Cysteine. O-Acetyl-L-serine + Hydrogen sulfide <=> L-Cysteine + Acetate (R00897, EC 2.5.1.47). Catalysed by cysteine synthase: cysK (K6V25_03840), cysK (K6V25_20135).

Phosphate acetyltransferase-acetate kinase pathway, acetyl-CoA => acetate (module M00579, complete in this genome)
1) Acetyl-CoA <=> Acetyl phosphate. Acetyl-CoA + Orthophosphate <=> CoA + Acetyl phosphate (R00230, EC 2.3.1.8). Catalysed by phosphate acetyltransferase: pta (K6V25_06190).
2) Acetyl phosphate <=> Acetate. ATP + Acetate <=> ADP + Acetyl phosphate (R00315, EC 2.7.2.1). Catalysed by acetate kinase: K6V25_06195.

CAM (Crassulacean acid metabolism), light (module M00169, complete in this genome)
1) (S)-Malate <=> Pyruvate + CO2. (S)-Malate + NADP+ <=> Pyruvate + CO2 + NADPH + H+ (R00216, EC 1.1.1.40). Catalysed by malate dehydrogenase (oxaloacetate-decarboxylating)(NADP+): K6V25_20305.
2) Pyruvate => Phosphoenolpyruvate. ATP + Pyruvate + Orthophosphate <=> AMP + Phosphoenolpyruvate + Diphosphate (R00206, EC 2.7.9.1). Catalysed by pyruvate, orthophosphate dikinase: ppdK (K6V25_16325).

Reductive citrate cycle (Arnon-Buchanan cycle) (module M00173, partly present)
1) Acetyl-CoA <=> Pyruvate. Reaction R01196 (K6V25_02975, K6V25_11835, K6V25_02980, K6V25_11825, nifJ), as in the alternative to steps 1-3 of module M00307. Alternatively: Reaction R10866 (nifJ), as in the alternative to steps 1-3 of module M00307.
2) Pyruvate => Phosphoenolpyruvate. Reaction R00206 (ppdK), as in step 2 of module M00169.
3) Phosphoenolpyruvate => Oxaloacetate. Reaction R00345.
  Alternative to steps 2-3: Pyruvate => Oxaloacetate. ATP + Pyruvate + HCO3- <=> ADP + Orthophosphate + Oxaloacetate (R00344, EC 6.4.1.1). Catalysed by pyruvate carboxylase subunit B: K6V25_14320, K6V25_19570.
4) Oxaloacetate <=> (S)-Malate. (S)-Malate + NAD+ <=> Oxaloacetate + NADH + H+ (R00342, EC 1.1.1.37). Catalysed by malate dehydrogenase: mdh (K6V25_00830), K6V25_06745.
5) (S)-Malate <=> Fumarate. (S)-Malate <=> Fumarate + H2O (R01082, EC 4.2.1.2). Catalysed by fumarate hydratase, class I: K6V25_07525.
6) Fumarate <=> Succinate. Quinone + Succinate <=> Hydroquinone + Fumarate (R02164, EC 1.3.5.1). Catalysed by succinate dehydrogenase flavoprotein subunit: K6V25_03770; succinate dehydrogenase iron-sulfur subunit: K6V25_03775.
7) Succinate <=> Succinyl-CoA. Reaction R00405.
8) Succinyl-CoA <=> 2-Oxoglutarate. 2 Reduced ferredoxin + Succinyl-CoA + CO2 + 2 H+ <=> 2 Oxidized ferredoxin + 2-Oxoglutarate + CoA (R01197, EC 1.2.7.11, 1.2.7.3). Catalysed by 2-oxoglutarate/2-oxoacid ferredoxin oxidoreductase subunit alpha: K6V25_02975, K6V25_11835; 2-oxoglutarate/2-oxoacid ferredoxin oxidoreductase subunit beta: K6V25_02980, K6V25_11825; 2-oxoglutarate ferredoxin oxidoreductase subunit delta: K6V25_11840; 2-oxoglutarate ferredoxin oxidoreductase subunit gamma: K6V25_11815.
9) 2-Oxoglutarate <=> Isocitrate. Reaction R00267 (icd), as in step 3 of module M00010.
10) Isocitrate => cis-Aconitate. Reaction R01900 (K6V25_20730), as in step 2 of module M00010.
11) cis-Aconitate => Citrate. Reaction R01325 (K6V25_20730), as in step 2 of module M00010.
12) Citrate => (3S)-Citryl-CoA. Reaction R01322.
13) (3S)-Citryl-CoA => Oxaloacetate + Acetyl-CoA. Reaction R00354.

Semi-phosphorylative Entner-Doudoroff pathway, gluconate => glycerate-3P (module M00308, partly present)
1) D-Gluconic acid => 2-Dehydro-3-deoxy-D-gluconate. Reaction R01538.
2) 2-Dehydro-3-deoxy-D-gluconate => 2-Dehydro-3-deoxy-6-phospho-D-gluconate. ATP + 2-Dehydro-3-deoxy-D-gluconate <=> ADP + 2-Dehydro-3-deoxy-6-phospho-D-gluconate (R01541, EC 2.7.1.45). Catalysed by 2-dehydro-3-deoxygluconokinase: K6V25_11400, K6V25_12955.
3) 2-Dehydro-3-deoxy-6-phospho-D-gluconate <=> D-Glyceraldehyde 3-phosphate + Pyruvate (R05605, EC 4.1.2.14). Catalysed by 2-dehydro-3-deoxyphosphogluconate aldolase / (4S)-4-hydroxy-2-oxoglutarate aldolase: K6V25_12965.
4) D-Glyceraldehyde 3-phosphate <=> 3-Phospho-D-glyceroyl phosphate. Reaction R01061 (gap), as in step 6 of module M00001.
5) 3-Phospho-D-glyceroyl phosphate <=> 3-Phospho-D-glycerate. Reaction R01512 (K6V25_19370), as in step 7 of module M00001.

Propanoyl-CoA metabolism, propanoyl-CoA => succinyl-CoA (module M00741, partly present)
1) Propanoyl-CoA => (S)-Methylmalonyl-CoA. ATP + Propanoyl-CoA + HCO3- <=> ADP + Orthophosphate + (S)-Methylmalonyl-CoA (R01859, EC 6.4.1.3). Catalysed by propionyl-CoA carboxylase beta subunit: K6V25_20240.
2) (S)-Methylmalonyl-CoA => (R)-Methylmalonyl-CoA. (R)-Methylmalonyl-CoA <=> (S)-Methylmalonyl-CoA (R02765, EC 5.1.99.1). Catalysed by methylmalonyl-CoA/ethylmalonyl-CoA epimerase: mce (K6V25_19430).
3) (R)-Methylmalonyl-CoA <=> Succinyl-CoA (R00833, EC 5.4.99.2). Catalysed by methylmalonyl-CoA mutase: scpA (K6V25_20840), mutA (K6V25_20845).

Further reactions
  Acetyl-CoA => Malonyl-CoA. ATP + Acetyl-CoA + HCO3- <=> ADP + Orthophosphate + Malonyl-CoA (R00742, EC 6.4.1.2). Catalysed by acetyl-CoA carboxylase, biotin carboxylase subunit: accC (K6V25_20230).
  (2S)-Ethylmalonyl-CoA <=> (2R)-Ethylmalonyl-CoA (R09979, EC 5.1.99.1). Catalysed by methylmalonyl-CoA/ethylmalonyl-CoA epimerase: mce.
  D-Erythrose 4-phosphate + Glycerone phosphate => Sedoheptulose 1,7-bisphosphate. Sedoheptulose 1,7-bisphosphate <=> Glycerone phosphate + D-Erythrose 4-phosphate (R01829, EC 4.1.2.13). Catalysed by fructose-bisphosphate aldolase, class II: K6V25_19470; fructose-bisphosphate aldolase, class I: K6V25_19110.
  Hydrogen peroxide => Oxygen. 2 Hydrogen peroxide <=> Oxygen + 2 H2O (R00009, EC 1.11.1.6). Catalysed by catalase: K6V25_10930.
  Glycine => L-Serine. 5,10-Methylenetetrahydrofolate + Glycine + H2O <=> Tetrahydrofolate + L-Serine (R00945, EC 2.1.2.1). Catalysed by glycine hydroxymethyltransferase: K6V25_14785.
  Hydroxypyruvate => D-Glycerate. D-Glycerate + NAD+ <=> Hydroxypyruvate + NADH + H+ (R01388, EC 1.1.1.29). Catalysed by glycerate dehydrogenase: K6V25_14255.
  Acetate => Acetyl-CoA. ATP + Acetate + CoA <=> AMP + Diphosphate + Acetyl-CoA (R00235, EC 6.2.1.1). Catalysed by acetyl-CoA synthetase: K6V25_06460.
  Formate + Tetrahydrofolate => 10-Formyltetrahydrofolate. Tetrahydrofolate + Formate + ATP <=> ADP + Orthophosphate + 10-Formyltetrahydrofolate (R00943, EC 6.3.4.3). Catalysed by formate--tetrahydrofolate ligase: K6V25_14780.
  10-Formyltetrahydrofolate => 5,10-Methenyltetrahydrofolate. 5,10-Methenyltetrahydrofolate + H2O <=> 10-Formyltetrahydrofolate + H+ (R01655, EC 3.5.4.9). Catalysed by methylenetetrahydrofolate dehydrogenase (NADP+) / methenyltetrahydrofolate cyclohydrolase: folD (K6V25_18900); methenyltetrahydrofolate cyclohydrolase: K6V25_01825.
  5,10-Methenyltetrahydrofolate => 5,10-Methylenetetrahydrofolate. 5,10-Methylenetetrahydrofolate + NADP+ <=> 5,10-Methenyltetrahydrofolate + NADPH (R01220, EC 1.5.1.5). Catalysed by methylenetetrahydrofolate dehydrogenase (NADP+) / methenyltetrahydrofolate cyclohydrolase: folD.
  5,10-Methylenetetrahydrofolate => 5-Methyltetrahydrofolate. 5-Methyltetrahydrofolate + NAD+ <=> 5,10-Methylenetetrahydrofolate + NADH + H+ (R07168, EC 1.5.1.54). Catalysed by methylenetetrahydrofolate reductase (NADH): metF (K6V25_01480).
  Oxaloacetate => Phosphoenolpyruvate. ATP + Oxaloacetate <=> ADP + Phosphoenolpyruvate + CO2 (R00341, EC 4.1.1.49). Catalysed by phosphoenolpyruvate carboxykinase (ATP): pckA (K6V25_02990).
  D-Ribose 5-phosphate <=> 5-Phospho-alpha-D-ribose 1-diphosphate. ATP + D-Ribose 5-phosphate <=> AMP + 5-Phospho-alpha-D-ribose 1-diphosphate (R01049, EC 2.7.6.1). Catalysed by ribose-phosphate pyrophosphokinase: K6V25_14835.
  (Z)-But-2-ene-1,2,3-tricarboxylate <=> (2S,3R)-3-Hydroxybutane-1,2,3-tricarboxylate. (2S,3R)-3-Hydroxybutane-1,2,3-tricarboxylate <=> (Z)-But-2-ene-1,2,3-tricarboxylate + H2O (R04425, EC 4.2.1.99). Catalysed by aconitate hydratase A / 2-methylisocitrate dehydratase: K6V25_20730.
  2-Oxoglutarate => Succinyl-CoA. 2-Oxoglutarate + CoA + NAD+ <=> Succinyl-CoA + CO2 + NADH + H+ (R08549, EC 1.2.1.105). Catalysed by dihydrolipoyl dehydrogenase: lpdA.
  alpha-D-Glucose 6-phosphate <=> beta-D-Fructose 6-phosphate (R02740, EC 5.3.1.9). Catalysed by glucose-6-phosphate isomerase: K6V25_20885; glucose-6-phosphate isomerase, archaeal: K6V25_17930, K6V25_17945.
  L-Serine => Ammonia + Pyruvate. L-Serine <=> Pyruvate + Ammonia (R00220, EC 4.3.1.17). Catalysed by L-serine dehydratase: K6V25_10960.

Modules complete in this genome
  Serine biosynthesis, glycerate-3P => serine (M00020)
  Cysteine biosynthesis, serine => cysteine (M00021)
  Citrate cycle, first carbon oxidation, oxaloacetate => 2-oxoglutarate (M00010)
  Glycolysis, core module involving three-carbon compounds (M00002)
  Pentose phosphate pathway (Pentose phosphate cycle) (M00004)
  PRPP biosynthesis, ribose-5P => PRPP (M00005)
  Pentose phosphate pathway, oxidative phase, glucose-6P => ribulose-5P (M00006)
  Glycolysis (Embden-Meyerhof pathway), glucose => pyruvate (M00001)
  Pentose phosphate pathway, non-oxidative phase, fructose-6P => ribose-5P (M00007)
  Glycine cleavage system (M00621)
  Phosphate acetyltransferase-acetate kinase pathway, acetyl-CoA => acetate (M00579)
  Pyruvate oxidation, pyruvate => acetyl-CoA (M00307)
  CAM (Crassulacean acid metabolism), light (M00169)
